A KEGG organism pathway
Organism: Listeria monocytogenes J0161 (Prokaryotes > Bacteria > Bacilli > Listeria)
The steps and any description are KEGG's general ones. This genome's genes are matched to them by orthology.

## Genes
  LMOG_01216: alpha-D-mannosidase [K01191; EC 3.2.1.24]
  LMOG_01218: alpha-mannosidase [K01191; EC 3.2.1.24]
  LMOG_01763: glycosyl hydrolase, family 38 [K01191; EC 3.2.1.24]

The pathway described above: Other glycan degradation - Listeria monocytogenes J0161
KEGG pathway lmj00511
Class: Metabolism > Glycan biosynthesis and metabolism
